One subsystem of BPE_RA8 (Devlin-Moyer/macaw), a genome-scale metabolic model of an organism or community that the file does not name: 4 reactions and 10 genes.

- AMP + ATP => 2 ADP in the system. AMP kinase;adenylate kinase (EC 2.7.4.3), encoded by BP2769.
- ADP + H+ + phosphate <=> ATP + H2O in the system. ATP synthase;H+-translocating V-ATPase (EC 3.6.3.14), encoded by BP1400 or BP2245 or BP3284 or BP3285 or BP3287 or BP3288 or BP3289.
- GTP + IMP + L-aspartate => adenylo-succinate + GDP + 2 H+ + phosphate in the system. adenylosuccinate synthetase;adenylosuccinate synthase (EC 6.3.4.4), encoded by BP2188.
- adenylo-succinate <=> AMP + fumarate in the system. adenylosuccinate lyase (EC 4.3.2.2), encoded by BP2890.

Subsystem: adenosine ribonucleotides de novo biosynthesis